One subsystem of AGORA2 Enterococcus faecalis JH1, a genome-scale metabolic model of Enterococcus faecalis JH1, version 2.01: 8 reactions and 13 genes.

reaction | equation | compartment | EC | gene rule | PMID
3, 4-Dihydroxyphenylethyleneglycol:NAD+ Oxidoreductase | 3,4-Dihydroxymandelaldehyde + H+ + NADH <-> 3,4-Dihydroxyphenylethyleneglycol + NAD+ | cytosol | 1.1.1.1 | WP_002357501.1 or EFIG_RS08260 or WP_002365378.1 or EFIG_RS14705 | -
3-Hydroxy-L-Tyrosine Carboxy-Lyase | L-dopa + H+ -> CO2 + Dopamine | cytosol | 4.1.1.28 | 565648.4.418.peg | -
3-Maleylpyruvate cis-trans-isomerase | Maleylpyruvate <-> 3-Fumarylpyruvate | cytosol | - | WP_033623942.1 | -
prephenate dehydrogenase | NAD+ + Prephenate -> 3-(4-hydroxyphenyl)pyruvate + CO2 + NADH | cytosol | 1.3.1.12 | 565648.4.1337_15.peg | -
Tyrosine Transaminase | 2-Oxoglutarate + L-tyrosine <-> 3-(4-hydroxyphenyl)pyruvate + L-glutamate | cytosol | 2.6.1.1, 2.6.1.5, 2.6.1.57, 2.6.1.9 | 565648.4.1258_21.peg or 565648.4.1900_21.peg or 565648.4.229_21.peg | -
PrephenateNADP+ oxidoreductase(decarboxylating) | NADP+ + Prephenate -> 3-(4-hydroxyphenyl)pyruvate + CO2 + NADPH | cytosol | 1.3.1.13 | WP_002371866.1 or EFIG_RS14380 | -
ATP:[protein]-L-tyrosine O-phosphotransferase (receptor-type) | ATP + H+ + Protein tyrosine <-> Protein Tyrosine Phosphate + ADP | cytosol | - | WP_002402207.1 | -
L-Tyrosine Carboxy-Lyase | H+ + L-tyrosine -> CO2 + Tyramine | cytosol | 4.1.1.25, 4.1.1.28 | 565648.4.418.peg | -

Genes: WP_002357501.1, EFIG_RS08260, WP_002365378.1, EFIG_RS14705, 565648.4.418.peg, WP_033623942.1, 565648.4.1337_15.peg, WP_002371866.1, EFIG_RS14380, WP_002402207.1, 565648.4.1258_21.peg, 565648.4.1900_21.peg, 565648.4.229_21.peg

Subsystem: Tyrosine metabolism